Phenylalanine metabolism in Neisseria sicca 4320
Subsystem of AGORA2 Neisseria sicca 4320, a genome-scale metabolic model of Neisseria sicca 4320, version 2.01. It holds 11 reactions and 12 genes.
Reactions are grouped by the subsystem they have in other AGORA2 strains.

- D-Erythrose 4-phosphate + H2O + Phosphoenolpyruvate → 2-Dehydro-3-deoxy-D-arabino-heptonate 7-phosphate + phosphate in the cytoplasm. 3-deoxy-D-arabino-heptulosonate 7-phosphate synthetase (EC 4.1.2.15), encoded by NSCA4_RS0101980 and unknown gene and NSCA4_RS0111295.
- 2-Dehydro-3-deoxy-D-arabino-heptonate 7-phosphate → 3-Dehydroquinate + phosphate in the cytoplasm. 3-dehydroquinate synthase (EC 4.2.3.4), encoded by NSCA4_RS0103095.
- 3-Dehydroquinate → 3-Dehydroshikimate + H2O in the cytoplasm. 3-dehydroquinate dehydratase, irreversible (EC 4.2.1.10), encoded by NSCA4_RS0110545.
- 3-Dehydroshikimate + H+ + NADPH ⇌ NADP+ + Shikimate in the cytoplasm. shikimate dehydrogenase (EC 1.1.1.25), encoded by NSCA4_RS0106500.
- ATP + Shikimate → ADP + H+ + Shikimate 5-phosphate in the cytoplasm. shikimate kinase (EC 2.7.1.71), encoded by NSCA4_RS0103090.
- Phosphoenolpyruvate + Shikimate 5-phosphate ⇌ 5-O-(1-Carboxyvinyl)-3-phosphoshikimate + phosphate in the cytoplasm. 3-phosphoshikimate 1-carboxyvinyltransferase (EC 2.5.1.19), encoded by NSCA4_RS0106720.
- 5-O-(1-Carboxyvinyl)-3-phosphoshikimate → chorismate + phosphate in the cytoplasm. chorismate synthase (EC 4.2.3.5), encoded by NSCA4_RS0111985.
- 4-Hydroxy-2-oxopentanoate → Acetaldehyde + Pyruvate in the cytoplasm. 4-hydroxy-2-oxopentanoate aldolase (EC 4.1.3.39), encoded by NSCA4_RS0105870.
- L-Arogenate + Oxaloacetate ⇌ L-aspartate + Prephenate in the cytoplasm. L-arogenate:2-oxoglutarate aminotransferase (EC 2.6.1.57), encoded by NSCA4_RS0111020.
- H+ + Prephenate → CO2 + H2O + keto-phenylpyruvate in the cytoplasm. prephenate dehydratase (EC 4.2.1.51), encoded by NSCA4_RS0108115.
- 2-Oxoglutarate + L-phenylalanine ⇌ L-glutamate + keto-phenylpyruvate in the cytoplasm. Phenylalanine Transaminase (EC 2.6.1.1, 2.6.1.42, 2.6.1.5, 2.6.1.57, 2.6.1.58, 2.6.1.9), encoded by NSCA4_RS0111020 or (unknown gene and NSCA4_RS0111140).